Histidine metabolism in Streptococcus agalactiae CCUG 44074
Subsystem of AGORA2 Streptococcus agalactiae CCUG 44074, a genome-scale metabolic model of Streptococcus agalactiae CCUG 44074, version 2.01. It holds 13 reactions and 6 genes.

- ATP + 5-Phospho-alpha-D-ribose 1-diphosphate → Diphosphate + 1-(5-Phosphoribosyl)-ATP in the cytosol. ATP phosphoribosyltransferase (EC 2.4.2.17), no gene assigned.
- H2O + 1-(5-Phosphoribosyl)-ATP → H+ + Diphosphate + 1-(5-Phosphoribosyl)-AMP in the cytosol. phosphoribosyl-ATP pyrophosphatase (EC 3.6.1.31), no gene assigned.
- H2O + 1-(5-Phosphoribosyl)-AMP → 1-(5-Phosphoribosyl)-5-[(5-phosphoribosylamino)methylideneamino]imidazole-4-carboxamide in the cytosol. phosphoribosyl-AMP cyclohydrolase (EC 3.5.4.19), no gene assigned.
- 1-(5-Phosphoribosyl)-5-[(5-phosphoribosylamino)methylideneamino]imidazole-4-carboxamide ⇌ 5-[(5-phospho-1-deoxyribulos-1-ylamino)methylideneamino]-1-(5-phosphoribosyl)imidazole-4-carboxamide in the cytosol. 1-(5-phosphoribosyl)-5-[(5-phosphoribosylamino)methylideneamino)imidazole-4-carboxamide isomerase (EC 5.3.1.16), no gene assigned.
- L-glutamine + 5-[(5-phospho-1-deoxyribulos-1-ylamino)methylideneamino]-1-(5-phosphoribosyl)imidazole-4-carboxamide → 5-Amino-1-(5-Phospho-D-ribosyl)imidazole-4-carboxamide + D-erythro-1-(Imidazol-4-yl)glycerol 3-phosphate + L-glutamate + H+ in the cytosol. Imidazole-glycerol-3-phosphate synthase (EC 2.4.2.-), no gene assigned.
- D-erythro-1-(Imidazol-4-yl)glycerol 3-phosphate → H2O + 3-(Imidazol-4-yl)-2-oxopropyl phosphate in the cytosol. imidazoleglycerol-phosphate dehydratase (EC 4.2.1.19), no gene assigned.
- 2-Oxoglutarate + L-Histidinol phosphate ⇌ L-glutamate + 3-(Imidazol-4-yl)-2-oxopropyl phosphate in the cytosol. Histidinol-phosphate aminotransferase (EC 2.6.1.9), no gene assigned.
- N-Formimidoyl-L-glutamate + H2O + H+ → Formamide + L-glutamate in the cytosol. formimidoylglutamase (EC 3.5.3.8), encoded by SAG0069_RS120240.
- H2O + L-Histidinol phosphate → L-Histidinol + phosphate in the cytosol. histidinol-phosphatase (EC 3.1.3.15), encoded by 1105262.3.1465_11.peg.
- H2O + L-Histidinol + 2 NAD+ → 3 H+ + L-histidine + 2 NADH in the cytosol. histidinol dehydrogenase (EC 1.1.1.23), no gene assigned.
- H+ + L-histidine → CO2 + Histamine in the cytosol. Histidine Decarboxylase (EC 4.1.1.22, 4.1.1.28), encoded by WP_000019277.1 or SAG0069_RS116375.
- H2O + imidazole-4-acetaldehyde + NAD+ → 2 H+ + imidazol-4-ylacetate + NADH in the cytosol. Imidazole Acetaldeyde Dehydrogenase (EC 1.2.1.3), encoded by WP_000323650.1.
- H2O + N-Formyl-L-aspartate ⇌ L-aspartate + Formate in the cytosol. N-Formyl-L-aspartate amidohydrolase, encoded by SAG0069_RS118410.